Cardiolipin Biosynthesis CL(20:4(5Z,8Z,11Z,14Z)/18:0/22:5(7Z,10Z,13Z,16Z,19Z)/22:5(7Z,10Z,13Z,16Z,19Z)) (SMP0095103, PW096124)

Organism: Rattus norvegicus
Category: Metabolic

Reactions:
1. NADH + Dihydroxyacetone phosphate + Hydrogen Ion => NAD + Glycerol 3-phosphate; catalyst: Glycerol-3-phosphate dehydrogenase [NAD(+)], cytoplasmic (Gpd1l)
2. Arachidonyl-CoA + Glycerol 3-phosphate => Coenzyme A + LPA(20:4(5Z,8Z,11Z,14Z)/0:0); catalyst: Glycerol-3-phosphate acyltransferase 2, mitochondrial (Gpat2)
3. Stearoyl-CoA + LPA(20:4(5Z,8Z,11Z,14Z)/0:0) => Coenzyme A + PA(20:4(5Z,8Z,11Z,14Z)/18:0); catalyst: 1-acylglycerol-3-phosphate O-acyltransferase 1
4. Transport: PA(20:4(5Z,8Z,11Z,14Z)/18:0) [Mitochondrial Outer Membrane] => PA(20:4(5Z,8Z,11Z,14Z)/18:0) [Mitochondrial Inner Membrane]
5. Cytidine triphosphate + PA(20:4(5Z,8Z,11Z,14Z)/18:0) => CDP-DG(20:4(5Z,8Z,11Z,14Z)/18:0) + Pyrophosphate; catalyst: Phosphatidate cytidylyltransferase (Cds2); EC 2.7.7.41
6. CDP-DG(20:4(5Z,8Z,11Z,14Z)/18:0) + Glycerol 3-phosphate => Cytidine monophosphate + PGP(20:4(5Z,8Z,11Z,14Z)/18:0); catalyst: CDP-diacylglycerol--glycerol-3-phosphate 3-phosphatidyltransferase (Pgs1); EC 2.7.8.5
7. Water + PGP(20:4(5Z,8Z,11Z,14Z)/18:0) => PG(20:4(5Z,8Z,11Z,14Z)/18:0) + Phosphate; catalyst: Phosphatidylglycerophosphatase and protein-tyrosine phosphatase 1 (Ptpmt1)
8. CDP-DG(22:5(7Z,10Z,13Z,16Z,19Z)/22:5(7Z,10Z,13Z,16Z,19Z)) + PG(20:4(5Z,8Z,11Z,14Z)/18:0) => Cytidine monophosphate + CL(20:4(5Z,8Z,11Z,14Z)/18:0/22:5(7Z,10Z,13Z,16Z,19Z)/22:5(7Z,10Z,13Z,16Z,19Z)); catalyst: Cardiolipin synthase (CMP-forming) (Crls1)

Linked pathways:
Glycolysis via Dihydroxyacetone phosphate

Proteins:
Phosphatidate cytidylyltransferase (Cds2, G3V8W2); Phosphatidylglycerophosphatase and protein-tyrosine phosphatase 1 (Ptpmt1, G3V7B6); CDP-diacylglycerol--glycerol-3-phosphate 3-phosphatidyltransferase (Pgs1, D4A5W8); Cardiolipin synthase (CMP-forming) (Crls1, Q5U2V5); Glycerol-3-phosphate dehydrogenase [NAD(+)] (Gpd1l, D3ZAP9); Glycerol-3-phosphate acyltransferase 2, mitochondrial (Gpat2, D3ZI76); 1-acylglycerol-3-phosphate O-acyltransferase 1

Metabolites:
Arachidonyl-CoA; CDP-DG(20:4(5Z,8Z,11Z,14Z)/18:0); CDP-DG(22:5(7Z,10Z,13Z,16Z,19Z)/22:5(7Z,10Z,13Z,16Z,19Z)); CL(20:4(5Z,8Z,11Z,14Z)/18:0/22:5(7Z,10Z,13Z,16Z,19Z)/22:5(7Z,10Z,13Z,16Z,19Z)); Coenzyme A; Cytidine monophosphate; Cytidine triphosphate; Dihydroxyacetone phosphate; Glycerol 3-phosphate; Hydrogen Ion; LPA(20:4(5Z,8Z,11Z,14Z)/0:0); NAD; NADH; PA(20:4(5Z,8Z,11Z,14Z)/18:0); PG(20:4(5Z,8Z,11Z,14Z)/18:0); PGP(20:4(5Z,8Z,11Z,14Z)/18:0); Phosphate; Pyrophosphate; Stearoyl-CoA; Water

Summary:
Cardiolipin (CL) is an important component of the inner mitochondrial membrane where it constitutes about 20% of the total lipid composition. It is essential for the optimal function of numerous enzymes that are involved in mitochondrial energy metabolism (Wikipedia). Cardiolipin biosynthesis occurs mainly in the mitochondria, but there also exists an alternative synthesis route for CDP-diacylglycerol that takes place in the endoplasmic reticulum. This second route may supplement this pathway. All membrane-localized enzymes are coloured dark green in the image. First, dihydroxyacetone phosphate (or glycerone phosphate) from glycolysis is used by the cytosolic enzyme glycerol-3-phosphate dehydrogenase [NAD(+)] to synthesize sn-glycerol 3-phosphate. Second, the mitochondrial outer membrane enzyme glycerol-3-phosphate acyltransferase esterifies an acyl-group to the sn-1 position of sn-glycerol 3-phosphate to form 1-acyl-sn-glycerol 3-phosphate (lysophosphatidic acid or LPA). Third, the enzyme 1-acyl-sn-glycerol-3-phosphate acyltransferase converts LPA into phosphatidic acid (PA or 1,2-diacyl-sn-glycerol 3-phosphate) by esterifying an acyl-group to the sn-2 position of the glycerol backbone. PA is then transferred to the inner mitochondrial membrane to continue cardiolipin synthesis. Fourth, magnesium-dependent phosphatidate cytidylyltransferase catalyzes the conversion of PA into CDP-diacylglycerol. Fifth, CDP-diacylglycerol--glycerol-3-phosphate 3-phosphatidyltransferase synthesizes phosphatidylglycerophosphate (PGP). Sixth, phosphatidylglycerophosphatase and protein-tyrosine phosphatase dephosphorylates PGP to form phosphatidylglycerol (PG). Last, cardiolipin synthase catalyzes the synthesis of cardiolipin by transferring a phosphatidyl group from a second CDP-diacylglycerol to PG. It requires a divalent metal cation cofactor.